blankName (saracardoso/Metabolic_Models): Vitamin B6 metabolism
Organism: Homo sapiens
11 reactions and 8 genes.

- H2O + pyridoxal-phosphate → Pi + pyridoxal in the cytosol. MAR04064 (EC 3.1.3.74), encoded by SH3BP1 or ENSG00000100101 or PHOSPHO2 or KLHL23 or PDXP. PMID 1322411, 14522954. KEGG R00173; MetaNetX MNXR103368. Closed in the default model.
- ATP + pyridoxal → ADP + H+ + pyridoxal-phosphate in the cytosol. MAR04065 (EC 2.7.1.35), encoded by PDXK. PMID 6088736. KEGG R00174; MetaNetX MNXR103361.
- H2O2 + pyridoxal → O2 + pyridoxine in the cytosol. MAR04071 (EC 1.1.3.12, 1.4.3.5), encoded by PNPO. PMID 6088736, 9601034. Rhea 15036, 15033; KEGG R01711; MetaNetX MNXR103363. Closed in the default model.
- ATP + pyridoxine → ADP + H+ + pyridoxine-phosphate in the cytosol. MAR04066 (EC 2.7.1.35), encoded by PDXK. PMID 6088736. KEGG R01909; MetaNetX MNXR103362.
- O2 + pyridoxine-phosphate → H2O2 + pyridoxal-phosphate in the cytosol. MAR04067 (EC 1.4.3.5), encoded by PNPO. PMID 6088736, 9601034. KEGG R00278; MetaNetX MNXR102438.
- H2O + pyridoxine-phosphate → Pi + pyridoxine in the cytosol. MAR08725 (EC 3.1.3.74), encoded by PHOSPHO2 or PDXP. KEGG R01911; MetaNetX MNXR102440. Closed in the default model.
- H2O + O2 + pyridoxal → 4-pyridoxate + H2O2 in the cytosol. MAR08102 (EC 1.2.3.1), encoded by AOX1. KEGG R01709; MetaNetX MNXR103360, MNXR107137.
- ATP + pyridoxamine → ADP + H+ + pyridoxamine-phosphate in the cytosol. MAR04068 (EC 2.7.1.35), encoded by PDXK. PMID 6088736. KEGG R02493; MetaNetX MNXR103357.
- H2O + O2 + pyridoxamine-phosphate → H+ + H2O2 + NH3 + pyridoxal-phosphate in the cytosol. MAR04069 (EC 1.4.3.5), encoded by PNPO. PMID 6088736, 9601034. KEGG R00277; MetaNetX MNXR103355.
- H2O + pyridoxamine-phosphate → Pi + pyridoxamine in the cytosol. MAR08724 (EC 3.1.3.74), encoded by PHOSPHO2 or PDXP. KEGG R02494; MetaNetX MNXR100763.
- H2O + O2 + pyridoxamine → H+ + H2O2 + NH3 + pyridoxal in the cytosol. MAR04070 (EC 1.4.3.5), encoded by PNPO. PMID 6088736, 9601034. KEGG R01710; MetaNetX MNXR103367. Closed in the default model.